De Novo Triacylglycerol Biosynthesis TG(18:2(9Z,12Z)/20:3(5Z,8Z,11Z)/22:4(7Z,10Z,13Z,16Z)) (SMP0066760, PW067770)

Organism: Mus musculus
Category: Metabolic

Steps:
1. NADH + Dihydroxyacetone phosphate + Hydrogen Ion => NAD + Glycerol 3-phosphate; catalyst: Glycerol-3-phosphate dehydrogenase [NAD(+)], cytoplasmic (Gpd1)
2. Linoleoyl-CoA + Glycerol 3-phosphate => Coenzyme A + LPA(18:2(9Z,12Z)/0:0); catalyst: Glycerol-3-phosphate acyltransferase 1, mitochondrial (Gpam)
3. Transport: LPA(18:2(9Z,12Z)/0:0) [Mitochondrial Outer Membrane] => LPA(18:2(9Z,12Z)/0:0) [Endoplasmic Reticulum Membrane]
4. LPA(18:2(9Z,12Z)/0:0) + Meadoyl-CoA => Coenzyme A + PA(18:2(9Z,12Z)/20:3(5Z,8Z,11Z)); catalyst: 1-acyl-sn-glycerol-3-phosphate acyltransferase beta (Agpat2)
5. Water + PA(18:2(9Z,12Z)/20:3(5Z,8Z,11Z)) => Phosphate + DG(18:2(9Z,12Z)/20:3(5Z,8Z,11Z)/0:0); catalyst: Phosphatidate phosphatase LPIN1 (Lpin1)
6. DG(18:2(9Z,12Z)/20:3(5Z,8Z,11Z)/0:0) + Adrenoyl-CoA => Coenzyme A + TG(18:2(9Z,12Z)/20:3(5Z,8Z,11Z)/22:4(7Z,10Z,13Z,16Z)); catalyst: Diacylglycerol O-acyltransferase 1 (Dgat1)

Linked pathways:
Glycolysis via Dihydroxyacetone phosphate

Proteins:
Diacylglycerol O-acyltransferase 1 (Dgat1, Q9Z2A7); Glycerol-3-phosphate acyltransferase 1, mitochondrial (Gpam, Q61586); Phosphatidate phosphatase LPIN1 (Lpin1, Q91ZP3); 1-acyl-sn-glycerol-3-phosphate acyltransferase beta (Agpat2, Q8K3K7); Glycerol-3-phosphate dehydrogenase [NAD(+)], cytoplasmic (Gpd1, P13707)

Metabolites:
Adrenoyl-CoA; Coenzyme A; DG(18:2(9Z,12Z)/20:3(5Z,8Z,11Z)/0:0); Dihydroxyacetone phosphate; Glycerol 3-phosphate; Hydrogen Ion; LPA(18:2(9Z,12Z)/0:0); Linoleoyl-CoA; Meadoyl-CoA; NAD; NADH; PA(18:2(9Z,12Z)/20:3(5Z,8Z,11Z)); Phosphate; TG(18:2(9Z,12Z)/20:3(5Z,8Z,11Z)/22:4(7Z,10Z,13Z,16Z)); Water

Description:
A triglyceride (TG, triacylglycerol, TAG, or triacylglyceride) is an ester derived from glycerol and three fatty acids. Triglycerides are the main constituents of body fat in humans and other animals, as well as vegetable fat. They are also present in the blood to enable the bidirectional transference of adipose fat and blood glucose from the liver, and are a major component of human skin oils (Wikipedia). De novo biosynthesis of triglycerides is also known as the phosphatidic acid pathway, and it is mainly associated with the liver and adipose tissue. All membrane-localized enzymes are coloured dark green in the image. First, dihydroxyacetone phosphate (or glycerone phosphate) from glycolysis is used by the cytosolic enzyme glycerol-3-phosphate dehydrogenase [NAD(+)] to synthesize sn-glycerol 3-phosphate. Second, the mitochondrial outer membrane enzyme glycerol-3-phosphate acyltransferase esterifies an acyl-group to the sn-1 position of sn-glycerol 3-phosphate to form 1-acyl-sn-glycerol 3-phosphate (lysophosphatidic acid or LPA). The next three steps are localized to the endoplasmic reticulum membrane. The enzyme 1-acyl-sn-glycerol-3-phosphate acyltransferase converts LPA into phosphatidic acid (1,2-diacyl-sn-glycerol 3-phosphate) by esterifying an acyl-group to the sn-2 position of the glycerol backbone. Next, magnesium-dependent phosphatidate phosphatase catalyzes the conversion of phosphatidic acid into diacylglycerol. Last, the enzyme diacylglycerol O-acyltransferase synthesizes triacylglycerol from diacylglycerol and a fatty acyl-CoA.